# Carotenoid biosynthesis - Acidithiobacillus ferrooxidans ATCC 23270
KEGG pathway afr00906
Organism: Acidithiobacillus ferrooxidans ATCC 23270 (Prokaryotes > Bacteria > other Pseudomonadota > Acidithiobacillus)
Projected from a reference pathway through KEGG orthologs, so not all of it need apply to this organism.
Class: Metabolism > Metabolism of terpenoids and polyketides

Reactions:
trans,trans-Farnesyl diphosphate => Presqualene diphosphate. 2 trans,trans-Farnesyl diphosphate <=> Diphosphate + Presqualene diphosphate (R00702, EC 2.5.1.96). Catalysed by 4,4'-diapophytoene synthase: AFE_2125.
Presqualene diphosphate => 4,4'-Diapophytoene. Presqualene diphosphate <=> 4,4'-Diapophytoene + Diphosphate (R09793, EC 2.5.1.96). Catalysed by 4,4'-diapophytoene synthase: AFE_2125.
